One subsystem of Path2Models BMID000000141919, a genome-scale metabolic model of Ralstonia pickettii (strain 12J): 23 reactions and 41 genes.
The model assigns no subsystems; reactions are grouped by the KEGG pathway of their KEGG reaction, so a group may be only a fragment of its pathway. Arrows are two-way because the pipeline did not curate directions.

- H(+) + 2 pyruvate <=> CO(2) + 2-acetyllactate in the intracellular. pyruvate:pyruvate acetaldehydetransferase (decarboxylating) (EC 2.2.1.6, 4.1.3.18), encoded by Rpic_1228 or Rpic_2227 or Rpic_2228 or MetaCyc_GH94_2258_MONOMER or MetaCyc_GH94_2259_MONOMER.
- H(+) + 2-acetyllactate + NADPH <=> NADP(+) + 2,3-dihydroxy-3-methylbutanoate in the intracellular. 2,3-Dihydroxy-3-methylbutanoate:NADP+ oxidoreductase (isomerizing) (EC 1.1.1.86), encoded by Rpic_2226 or MetaCyc_GH94_2257_MONOMER.
- 2,3-dihydroxy-3-methylbutanoate <=> H2O + 3-methyl-2-oxobutanoate in the intracellular. 2,3-Dihydroxy-3-methylbutanoate hydro-lyase (EC 4.2.1.9), encoded by Rpic_2676 or Rpic_2694 or Rpic_4082 or MetaCyc_GH94_2714_MONOMER or MetaCyc_GH94_2733_MONOMER or MetaCyc_GH94_3044_MONOMER or MetaCyc_GH94_4140_MONOMER.
- 3-methyl-2-oxobutanoate + L-glutamate <=> L-valine zwitterion + 2-oxoglutarate in the intracellular. L-Valine:2-oxoglutarate aminotransferase (EC 2.6.1.42, 2.6.1.6), encoded by Rpic_4107 or Rpic_1201 or MetaCyc_GH94_4165_MONOMER.
- (6R)-5,10-methylenetetrahydrofolate + H2O + 3-methyl-2-oxobutanoate <=> (6S)-5,6,7,8-tetrahydrofolate + 2-dehydropantoate in the intracellular. 5,10-Methylenetetrahydrofolate:3-methyl-2-oxobutanoate hydroxymethyltransferase (EC 2.1.2.11), encoded by Rpic_2865 or MetaCyc_GH94_2904_MONOMER.
- H(+) + NADPH + 2-dehydropantoate <=> NADP(+) + (R)-pantoate in the intracellular. (R)-Pantoate:NADP+ 2-oxidoreductase (EC 1.1.1.169), encoded by Rpic_0059 or Rpic_3558 or Rpic_4857 or MetaCyc_GH94_58_MONOMER or MetaCyc_GH94_3615_MONOMER or MetaCyc_GH94_4920_MONOMER.
- H(+) + uracil + NADPH <=> NADP(+) + 5,6-dihydrouracil in the intracellular. 5,6-Dihydrouracil:NADP+ oxidoreductase (EC 1.3.1.1, 1.3.1.2), no gene assigned.
- H2O + 5,6-dihydrouracil <=> H(+) + N-carbamoyl-beta-alaninate in the intracellular. 5,6-Dihydrouracil amidohydrolase (EC 3.5.2.2), encoded by Rpic_4022 or MetaCyc_GH94_4080_MONOMER.
- 2 H(+) + H2O + N-carbamoyl-beta-alaninate <=> CO(2) + beta-alanine zwitterion + NH4(+) in the intracellular. N-Carbamoyl-beta-alanine amidohydrolase (EC 3.5.1.6), no gene assigned.
- H(+) + diphosphate(3-) + AMP + (R)-pantothenate <=> beta-alanine zwitterion + ATP + (R)-pantoate in the intracellular. (R)-Pantoate:beta-alanine ligase (AMP-forming) (EC 6.3.2.1), encoded by Rpic_2600 or MetaCyc_GH94_2637_MONOMER.
- H(+) + L-aspartate(1-) <=> CO(2) + beta-alanine zwitterion in the intracellular. L-aspartate 1-carboxy-lyase (beta-alanine-forming) (EC 4.1.1.11, 4.1.1.15), encoded by Rpic_2970 or MetaCyc_GH94_3009_MONOMER.
- H2O + (R)-pantothenate <=> beta-alanine zwitterion + (R)-pantoate in the intracellular. Pantothenate amidohydrolase (EC 3.5.1.22), encoded by Rpic_2600.
- H(+) + N-[(R)-4-phosphonatopantothenoyl]-L-cysteinate <=> CO(2) + D-pantetheine 4'-phosphate in the intracellular. N-[(R)-4'-Phosphopantothenoyl]-L-cysteine carboxy-lyase (EC 4.1.1.36), encoded by Rpic_2730 or MetaCyc_GH94_2769_MONOMER.
- H(+) + D-pantetheine 4'-phosphate + ADP <=> pantetheine + ATP in the intracellular. ATP:pantothenate 4'-phosphotransferase (EC 2.7.1.33, 2.7.1.34), encoded by Rpic_0166.
- H(+) + ATP + D-pantetheine 4'-phosphate <=> diphosphate(3-) + 3'-dephospho-CoA(2-) in the intracellular. ATP:pantetheine-4'-phosphate adenylyltransferase (EC 2.7.7.3), encoded by Rpic_0245 or MetaCyc_GH94_244_MONOMER.
- H(+) + CoA + ADP <=> ATP + 3'-dephospho-CoA(2-) in the intracellular. ATP:dephospho-CoA 3'-phosphotransferase (EC 2.7.1.24), encoded by Rpic_3073 or MetaCyc_GH94_3113_MONOMER.
- H2O + 3'-dephospho-CoA(2-) <=> 2 H(+) + AMP + D-pantetheine 4'-phosphate in the intracellular. Dephospho-CoA nucleotidohydrolase (EC 3.6.1.9), encoded by Rpic_0245.
- H2O + holo-[acyl-carrier protein] <=> apo-[acyl-carrier protein] + D-pantetheine 4'-phosphate in the intracellular. [Acyl-carrier-protein] 4'-pantetheine-phosphohydrolase (EC 3.1.4.14), no gene assigned.
- CoA + apo-[acyl-carrier protein] <=> adenosine 3',5'-bisphosphate + holo-[acyl-carrier protein] in the intracellular. CoA:apo-[acyl-carrier-protein] pantetheinephosphotransferase (EC 2.7.8.-, 2.7.8.7), encoded by Rpic_0932 or MetaCyc_GH94_938_MONOMER.
- H(+) + diphosphate(3-) + AMP + N-[(R)-4-phosphonatopantothenoyl]-L-cysteinate <=> ATP + (R)-4'-phosphopantothenate + L-cysteine zwitterion in the intracellular. (R)-4'-Phosphopantothenate:L-cysteine ligase (EC 6.3.2.5), encoded by Rpic_2730.
- (R)-4'-phosphopantothenate + L-cysteine zwitterion + CTP(3-) <=> H(+) + diphosphate(3-) + CMP + N-[(R)-4-phosphonatopantothenoyl]-L-cysteinate in the intracellular. (R)-4'-Phosphopantothenate:L-cysteine ligase (EC 6.3.2.5), encoded by Rpic_2730 or MetaCyc_GH94_2769_MONOMER.
- H(+) + N-[(R)-4-phosphonatopantothenoyl]-L-cysteinate + ADP <=> ATP + N-[(R)-pantothenoyl]-L-cysteinate in the intracellular. ATP:pantothenate 4'-phosphotransferase (EC 2.7.1.33), encoded by Rpic_0166.
- H(+) + (R)-4'-phosphopantothenate + ADP <=> ATP + (R)-pantothenate in the intracellular. ATP:pantothenate 4'-phosphotransferase (EC 2.7.1.33), encoded by Rpic_0166 or MetaCyc_GH94_165_MONOMER.

Subsystem: Pantothenate and CoA biosynthesis